Oxidative phosphorylation - Candidatus Carsonella ruddii (Diaphorina cf. continua)
KEGG pathway crr00190
Organism: Candidatus Carsonella ruddii (Diaphorina cf. continua) (Prokaryotes > Bacteria > other Gammaproteobacteria > Carsonella)
Projected from a reference pathway through KEGG orthologs, so not all of it need apply to this organism.
Class: Metabolism > Energy metabolism

[Genes]
* atpB (CRDco_0030): F-type H+-transporting ATPase subunit a [K02108]
* atpE (CRDco_0040): F-type H+-transporting ATPase subunit c [K02110]
* atpA (CRDco_0070): F-type H+/Na+-transporting ATPase subunit alpha [K02111; EC 7.1.2.2, 7.2.2.1]
* atpD (CRDco_0090): F-type H+/Na+-transporting ATPase subunit beta [K02112; EC 7.1.2.2, 7.2.2.1]
* atpG (CRDco_0080): F-type H+-transporting ATPase subunit gamma [K02115]
* cyoA (CRDco_1820): cytochrome o ubiquinol oxidase subunit II [K02297; EC 7.1.1.3]
* cyoB (CRDco_1810): cytochrome o ubiquinol oxidase subunit I [K02298; EC 7.1.1.3]
* cyoC (CRDco_1800): cytochrome o ubiquinol oxidase subunit III [K02299]
